One subsystem of Model Exported from COBRA Toolbox (emilpaulitz/PCM), a genome-scale metabolic model of an organism or community that the file does not name: 3 reactions and 3 genes.

reaction | equation | compartment | EC | gene rule | PMID
phytyl-diphosphate:2-carboxy-1,4-naphthoquinone phytyltransferase | [PR010401] Phytyl_diphosphate + 2-Carboxy-1,4-naphthoquinone => CO2, carbon dioxide + Diphosphate, Pyrophosphate + 2-Phytyl-1,4-naphthoquinone | chloroplast | 2.5.1.130 | At1g60600 | -
NADPH:demethylphylloquinone oxidoreductase | Nicotinamide adenine dinucleotide phosphate - reduced + H+, proton + 2-Phytyl-1,4-naphthoquinone <=> Nicotinamide adenine dinucleotide phosphate + Demethylphylloquinol | chloroplast | 1.6.5.12 | At5g08740 | -
S-adenosyl-L-methionine:2-phytyl-1,4-naphthoquinol C-methyltransferase | S-Adenosylmethionine + Demethylphylloquinol <=> Adenosylhomocysteine + H+, proton + Phylloquinol | chloroplast | 2.1.1.329 | At1g23360 | -

Genes: At1g23360, At5g08740, At1g60600

Subsystem: MetaCyc:phylloquinol biosynthesis